One subsystem of AGORA2 Lactobacillus johnsonii ATCC 33200, a genome-scale metabolic model of Lactobacillus johnsonii ATCC 33200, version 2.01: 4 reactions and 9 genes.
Reactions are grouped by the subsystem they have in other AGORA2 strains.

- Adenine + 5-Phospho-alpha-D-ribose 1-diphosphate -> AMP + Diphosphate in the cytoplasm. Adenine Phosphoribosyltransferase (EC 2.4.2.7, 2.4.2.8), encoded by FC22_RS08225 or WP_004895242.1.
- Guanine + 5-Phospho-alpha-D-ribose 1-diphosphate -> GMP + Diphosphate in the cytoplasm. Guanine Phosphoribosyltransferase (EC 2.4.2.22, 2.4.2.7, 2.4.2.8), encoded by FC22_RS01600 or FC22_RS02110.
- Hypoxanthine + 5-Phospho-alpha-D-ribose 1-diphosphate -> IMP + Diphosphate in the cytoplasm. Hypoxanthine Phosphoribosyltransferase (Hypoxanthine) (EC 2.4.2.8), encoded by FC22_RS01600 or FC22_RS02110.
- 5-Phospho-alpha-D-ribose 1-diphosphate + uracil -> Diphosphate + UMP in the cytoplasm. uracil phosphoribosyltransferase (EC 2.4.2.9), encoded by (FC22_RS00885 or FC22_RS00910) and (WP_004894147.1 or FC22_RS07255 or FC22_RS00885 or WP_004896378.1 or FC22_RS00910).

Genes: FC22_RS08225, WP_004895242.1, FC22_RS01600, FC22_RS02110, FC22_RS00885, FC22_RS00910, WP_004894147.1, FC22_RS07255, WP_004896378.1

Subsystem: Nucleotide salvage pathway